# Valine, leucine and isoleucine degradation - Chlamydia muridarum Nigg 2 MCR
KEGG pathway cmn00280
Organism: Chlamydia muridarum Nigg 2 MCR (Prokaryotes > Bacteria > Chlamydiota > Chlamydia)
The steps and any description are KEGG's general ones. This genome's genes are matched to them by orthology.
Class: Metabolism > Amino acid metabolism

## Reactions
4-Methyl-2-oxopentanoate + Thiamin diphosphate => 3-Methyl-1-hydroxybutyl-ThPP. 4-Methyl-2-oxopentanoate + Thiamin diphosphate <=> 3-Methyl-1-hydroxybutyl-ThPP + CO2 (R07601, EC 1.2.4.4). Catalysed by 2-oxoisovalerate dehydrogenase E1 component: BB17_03305.
3-Methyl-1-hydroxybutyl-ThPP + Enzyme N6-(lipoyl)lysine <=> [Dihydrolipoyllysine-residue (2-methylpropanoyl)transferase] S-(3-methylbutanoyl)dihydrolipoyllysine + Thiamin diphosphate (R07602, EC 1.2.4.4). Catalysed by 2-oxoisovalerate dehydrogenase E1 component: BB17_03305.
Enzyme N6-(dihydrolipoyl)lysine => Enzyme N6-(lipoyl)lysine. Enzyme N6-(dihydrolipoyl)lysine + NAD+ <=> Enzyme N6-(lipoyl)lysine + NADH + H+ (R07618, EC 1.8.1.4). Catalysed by dihydrolipoyl dehydrogenase: BB17_04540.
L-Leucine <=> 4-Methyl-2-oxopentanoate. L-Leucine + H2O + NAD+ <=> 4-Methyl-2-oxopentanoate + Ammonia + NADH + H+ (R01088, EC 1.4.1.9). Catalysed by leucine dehydrogenase: BB17_00845.
3-Methyl-2-oxobutanoic acid + Thiamin diphosphate => 2-Methyl-1-hydroxypropyl-ThPP. 3-Methyl-2-oxobutanoic acid + Thiamin diphosphate <=> 2-Methyl-1-hydroxypropyl-ThPP + CO2 (R07599, EC 1.2.4.4). Catalysed by 2-oxoisovalerate dehydrogenase E1 component: BB17_03305.
2-Methyl-1-hydroxypropyl-ThPP + Enzyme N6-(lipoyl)lysine <=> [Dihydrolipoyllysine-residue (2-methylpropanoyl)transferase] S-(2-methylpropanoyl)dihydrolipoyllysine + Thiamin diphosphate (R07600, EC 1.2.4.4). Catalysed by 2-oxoisovalerate dehydrogenase E1 component: BB17_03305.
(S)-3-Methyl-2-oxopentanoic acid + Thiamin diphosphate => 2-Methyl-1-hydroxybutyl-ThPP. (S)-3-Methyl-2-oxopentanoic acid + Thiamin diphosphate <=> 2-Methyl-1-hydroxybutyl-ThPP + CO2 (R07603, EC 1.2.4.4). Catalysed by 2-oxoisovalerate dehydrogenase E1 component: BB17_03305.
Enzyme N6-(lipoyl)lysine + 2-Methyl-1-hydroxybutyl-ThPP => [Dihydrolipoyllysine-residue (2-methylpropanoyl)transferase] S-(2-methylbutanoyl)dihydrolipoyllysine + Thiamin diphosphate. 2-Methyl-1-hydroxybutyl-ThPP + Enzyme N6-(lipoyl)lysine <=> [Dihydrolipoyllysine-residue (2-methylpropanoyl)transferase] S-(2-methylbutanoyl)dihydrolipoyllysine + Thiamin diphosphate (R07604, EC 1.2.4.4). Catalysed by 2-oxoisovalerate dehydrogenase E1 component: BB17_03305.
L-Valine <=> 3-Methyl-2-oxobutanoic acid. L-Valine + H2O + NAD+ <=> 3-Methyl-2-oxobutanoic acid + Ammonia + NADH + H+ (R01434, EC 1.4.1.9). Catalysed by leucine dehydrogenase: BB17_00845.
